One subsystem of AGORA2 Campylobacter coli H8, a genome-scale metabolic model of Campylobacter coli H8, version 2.01: 8 reactions and 5 genes.

1. ATP:2-deoxy-5-hydroxymethylcytidine-5-diphosphate phosphotransferase
   2-Deoxy-5-hydroxymethylcytidine-5-diphosphate + ATP <=> 2-Deoxy-5-hydroxymethylcytidine-5-triphosphate + ADP  (cytosol)
   Genes: ndk

2. Cytidine Deaminase, EC 3.5.4.5
   Cytidine + H2O + H+ => Ammonium + Uridine  (cytosol)
   Genes: CCO93_RS02455

3. Deoxycytidine Deaminase, EC 3.5.4.5
   Deoxycytidine + H2O + H+ => Deoxyuridine + Ammonium  (cytosol)
   Genes: CCO93_RS02455

4. Dihydropyrimidinase (5, 6-Dihydrouracil), EC 3.5.2.2
   5,6-dihydrouracil + H2O => N-carbamoyl-beta-alaninate + H+  (cytosol)
   Genes: CCO93_RS05490

5. DUTP Diphosphatase, EC 3.6.1.-, 3.6.1.23, 3.6.1.9
   dUTP + H2O => dUMP + H+ + Diphosphate  (cytosol)
   Genes: CCO93_RS01675

6. 5, 6-Dihydrouracil:NAD+ Oxidoreductase, EC 1.3.1.1
   5,6-dihydrouracil + NAD+ => H+ + NADH + uracil  (cytosol)
   Genes: FOC43_RS06820

7. 5, 6-Dihydrothymine:NAD+ Oxidoreductase, EC 1.3.1.1
   H+ + NADH + Thymine => 5,6-dihydrothymine + NAD+  (cytosol)
   Genes: FOC43_RS06820

8. Dihydropyrimidinase (Dihydrothymine), EC 3.5.2.2
   5,6-dihydrothymine + H2O => 3-Ureidoisobutyrate + H+  (cytosol)
   Genes: CCO93_RS05490

Genes: ndk, CCO93_RS02455, CCO93_RS05490, CCO93_RS01675, FOC43_RS06820

Subsystem: Pyrimidine catabolism